Alternate Carbon Metabolism in an organism or community that the file does not name
Subsystem of iSFxv_1172 (pascalaldo/bigg_models_data), a genome-scale metabolic model of an organism or community that the file does not name. It holds 151 reactions and 126 genes.

1. arabinose-5-phosphate isomerase, EC 5.3.1.13
   D-Ribulose 5-phosphate <=> D-Arabinose 5-phosphate  (cytosol)
   Genes: SFxv_3550 or SFxv_2995

2. alpha-amylase
   1,4-alpha-D-glucan => Maltohexaose  (cytosol)
   Genes: SFxv_2199

3. Amylomaltase (maltohexaose), EC 2.4.1.25
   Maltohexaose + Maltose => Maltoheptaose + D-Glucose  (cytosol)
   Genes: SFxv_3755

4. Maltodextrin glucosidase (maltoheptaose), EC 3.2.1.20
   H2O + Maltoheptaose => Maltohexaose + D-Glucose  (cytosol)
   Genes: SFxv_0380

5. Maltodextrin glucosidase (maltohexaose), EC 3.2.1.20
   H2O + Maltohexaose => Maltopentaose + D-Glucose  (cytosol)
   Genes: SFxv_0380

6. Amylomaltase (maltopentaose), EC 2.4.1.25
   Maltose + Maltopentaose => Maltohexaose + D-Glucose  (cytosol)
   Genes: SFxv_3755

7. Maltodextrin phosphorylase (maltohexaose), EC 2.4.1.1
   Maltohexaose + Phosphate <=> Maltopentaose + D-Glucose 1-phosphate  (cytosol)
   Genes: SFxv_3756

8. Maltodextrin phosphorylase (maltopentaose), EC 2.4.1.1
   Phosphate + Maltopentaose <=> Maltotetraose + D-Glucose 1-phosphate  (cytosol)
   Genes: SFxv_3756

9. Maltodextrin phosphorylase (maltoheptaose), EC 2.4.1.1
   Phosphate + Maltoheptaose <=> D-Glucose 1-phosphate + Maltohexaose  (cytosol)
   Genes: SFxv_3756

10. phosphoglucomutase, EC 5.4.2.2, 5.4.2.5, 5.4.2.8
   D-Glucose 1-phosphate <=> D-Glucose 6-phosphate  (cytosol)
   Genes: SFxv_2981 or SFxv_0667

11. Fructoselysine phosphate deglycase
   H2O + fructoselysine Phosphate <=> D-Glucose 6-phosphate + L-Lysine  (cytosol)
   Genes: SFxv_3701

12. alpha,alpha-trehalose-phosphate synthase (UDP-forming), EC 2.4.1.15
   UDPglucose + D-Glucose 6-phosphate => alpha,alpha'-Trehalose 6-phosphate + UDP + H+  (cytosol)
   Genes: SFxv_2167a

13. trehalose-6-phosphate hydrolase, EC 3.2.1.122, 3.2.1.93
   alpha,alpha'-Trehalose 6-phosphate + H2O => D-Glucose + D-Glucose 6-phosphate  (cytosol)
   Genes: SFxv_4634

14. trehalose-phosphatase, EC 3.1.3.12
   H2O + alpha,alpha'-Trehalose 6-phosphate => Phosphate + Trehalose  (cytosol)
   Genes: SFxv_2168

15. alpha,alpha-trehalase, EC 3.2.1.28
   H2O + Trehalose => 2 D-Glucose  (cytosol)
   Genes: SFxv_3869

16. UDPglucose--hexose-1-phosphate uridylyltransferase, EC 2.7.7.12
   UDPglucose + alpha-D-Galactose 1-phosphate <=> D-Glucose 1-phosphate + UDPgalactose  (cytosol)
   Genes: SFxv_0602

17. UDPglucose 4-epimerase, EC 5.1.3.2
   UDPglucose <=> UDPgalactose  (cytosol)
   Genes: SFxv_0601

18. Amylomaltase (maltotetraose), EC 2.4.1.25
   Maltotetraose + Maltose => Maltopentaose + D-Glucose  (cytosol)
   Genes: SFxv_3755

19. Maltodextrin glucosidase (maltopentaose), EC 3.2.1.20, 3.2.1.74
   H2O + Maltopentaose => Maltotetraose + D-Glucose  (cytosol)
   Genes: SFxv_0380

20. Maltodextrin glucosidase (maltotetraose)
   H2O + Maltotetraose => D-Glucose + Maltotriose  (cytosol)
   Genes: SFxv_0380

21. Amylomaltase (maltotriose), EC 2.4.1.25
   Maltotriose + Maltose => D-Glucose + Maltotetraose  (cytosol)
   Genes: SFxv_3755

22. Maltodextrin glucosidase (maltotriose), EC 3.2.1.20
   H2O + Maltotriose => Maltose + D-Glucose  (cytosol)
   Genes: SFxv_0380

23. alpha-amylase (periplasm)
   1,4-alpha-D-glucan => Maltohexaose  (periplasm)
   Genes: SFxv_3939

24. Arbutin 6-phosphate glucohydrolase, EC 3.2.1.86
   H2O + Arbutin 6-phosphate => Hydroquinone + D-Glucose 6-phosphate  (cytosol)
   Genes: SFxv_3166

25. N-acetylmuramate 6-phosphate hydrolase, EC 4.2.1.126
   H2O + N-acetylmuramate 6-phosphate => N-Acetyl-D-glucosamine 6-phosphate + D-Lactate  (cytosol)
   Genes: SFxv_2732

26. N-acetylglucosamine-6-phosphate deacetylase, EC 3.5.1.25
   H2O + N-Acetyl-D-glucosamine 6-phosphate => Acetate + D-Glucosamine 6-phosphate  (cytosol)
   Genes: SFxv_0681

27. glucosamine-6-phosphate deaminase, EC 3.5.99.6
   H2O + D-Glucosamine 6-phosphate => D-Fructose 6-phosphate + Ammonium  (cytosol)
   Genes: SFxv_0680

28. D-fructose 6-phosphate phosphatase
   H2O + D-Fructose 6-phosphate => Phosphate + D-Fructose  (cytosol)
   Genes: SFxv_0842

29. hexokinase (D-fructose:ATP), EC 2.7.1.1, 2.7.1.4
   D-Fructose + ATP => H+ + D-Fructose 6-phosphate + ADP  (cytosol)
   Genes: SFxv_0370

30. mannitol-1-phosphate 5-dehydrogenase, EC 1.1.1.17
   Nicotinamide adenine dinucleotide + D-Mannitol 1-phosphate <=> D-Fructose 6-phosphate + Nicotinamide adenine dinucleotide - reduced + H+  (cytosol)
   Genes: SFxv_3961

31. mannose-6-phosphate isomerase, EC 5.3.1.8
   D-Mannose 6-phosphate <=> D-Fructose 6-phosphate  (cytosol)
   Genes: SFxv_1833

32. sorbitol-6-phosphate dehydrogenase, EC 1.1.1.140
   D-Sorbitol 6-phosphate + Nicotinamide adenine dinucleotide <=> H+ + D-Fructose 6-phosphate + Nicotinamide adenine dinucleotide - reduced  (cytosol)
   Genes: SFxv_2992

33. N-acetylmannosamine 6-phosphate epimerase, EC 5.1.3.9
   N-Acetyl-D-mannosamine 6-phosphate <=> N-Acetyl-D-glucosamine 6-phosphate  (cytosol)
   Genes: SFxv_3571

34. N-Acetylneuraminate lyase, EC 4.1.3.3
   N-Acetylneuraminate => N-Acetyl-D-mannosamine + Pyruvate  (cytosol)
   Genes: SFxv_3573

35. N-acetyl-D-mannosamine kinase, EC 2.7.1.60
   N-Acetyl-D-mannosamine + ATP => H+ + ADP + N-Acetyl-D-mannosamine 6-phosphate  (cytosol)
   Genes: SFxv_3570

36. adenosine hydrolase, EC 3.2.2.1, 3.2.2.7, 3.2.2.8
   H2O + Adenosine => D-Ribose + Adenine  (cytosol)
   Genes: SFxv_0028

37. ribokinase, EC 2.7.1.15
   D-Ribose + ATP => H+ + ADP + alpha-D-Ribose 5-phosphate  (cytosol)
   Genes: SFxv_4180

38. phosphopentomutase, EC 5.4.2, 5.4.2.2, 5.4.2.7
   alpha-D-Ribose 1-phosphate <=> alpha-D-Ribose 5-phosphate  (cytosol)
   Genes: SFxv_3709 or SFxv_4808

39. ribose 5-phosphate phosphatase
   H2O + alpha-D-Ribose 5-phosphate => Phosphate + D-Ribose  (cytosol)
   Genes: SFxv_0842

40. aldehyde dehydrogenase (propanal, NADP)
   H2O + Propanal + Nicotinamide adenine dinucleotide phosphate => 2 H+ + Propionate (n-C3:0) + Nicotinamide adenine dinucleotide phosphate - reduced  (cytosol)
   Genes: SFxv_3952

41. Propionate kinase, EC 2.7.2.15
   Propanoyl phosphate + ADP <=> Propionate (n-C3:0) + ATP  (cytosol)
   Genes: SFxv_3462

42. aldehyde dehydrogenase (butanal, NAD)
   H2O + Butanal + Nicotinamide adenine dinucleotide => 2 H+ + Nicotinamide adenine dinucleotide - reduced + Butyrate (n-C4:0)  (cytosol)

43. allantoate amidohydrolase, EC 3.5.3.9
   2 H2O + 2 H+ + Allantoate => CO2 + 2 Ammonium + (-)-Ureidoglycolate  (cytosol)
   Genes: SFxv_0497

44. altronate hydrolase, EC 4.2.1.7
   D-Altronate => H2O + 2-Dehydro-3-deoxy-D-gluconate  (cytosol)
   Genes: SFxv_3438

45. 2-dehydro-3-deoxygluconokinase, EC 2.7.1.178, 2.7.1.45
   2-Dehydro-3-deoxy-D-gluconate + ATP => H+ + ADP + 2-Dehydro-3-deoxy-D-gluconate 6-phosphate  (cytosol)
   Genes: SFxv_3877

46. L-arabinose isomerase, EC 5.3.1.4, 5.3.1.5
   L-Arabinose <=> L-Ribulose  (cytosol)
   Genes: SFxv_0059

47. L-ribulokinase (L-ribulose), EC 2.7.1.16
   L-Ribulose + ATP => H+ + ADP + L-Ribulose 5-phosphate  (cytosol)
   Genes: SFxv_0060

48. L-ribulose-phosphate 4-epimerase, EC 5.1.3.4
   L-Ribulose 5-phosphate <=> D-Xylulose 5-phosphate  (cytosol)
   Genes: SFxv_4744 or SFxv_0058

49. L-ascorbate 6-phosphate lactonase, EC 3.1.1, 3.1.1.-
   L-ascorbate-6-phosphate + H2O => 3-keto-L-gulonate-6-phosphate + H+  (cytosol)
   Genes: SFxv_4738

50. 3-keto-L-gulonate 6-phosphate decarboxylase, EC 4.1.1.85
   3-keto-L-gulonate-6-phosphate + H+ => L-Xylulose 5-phosphate + CO2  (cytosol)
   Genes: SFxv_4742

51. L-xylulose 5-phosphate 3-epimerase, EC 5.-.-.-, 5.1.3.22
   L-Xylulose 5-phosphate => L-Ribulose 5-phosphate  (cytosol)
   Genes: SFxv_4743

52. Cinnamate dioxygenase, EC 1.14.12.19
   H+ + O2 + Nicotinamide adenine dinucleotide - reduced + trans-Cinnamate => Nicotinamide adenine dinucleotide + cis-3-(3-carboxyethenyl)-3,5-cyclohexadiene-1,2-diol  (cytosol)
   Genes: SFxv_2841 and SFxv_2842 and SFxv_2843 and SFxv_2845

53. 2,3-dihydroxycinnamate dehydrogenase, EC 1.3.1.87
   cis-3-(3-carboxyethenyl)-3,5-cyclohexadiene-1,2-diol + Nicotinamide adenine dinucleotide => H+ + Nicotinamide adenine dinucleotide - reduced + 2,3-dihydroxicinnamic acid  (cytosol)
   Genes: SFxv_2844

54. Cytidine hydrolase, EC 3.2.2.3, 3.2.2.8
   H2O + Cytidine => Cytosine + D-Ribose  (cytosol)
   Genes: SFxv_2480 or SFxv_0697 or SFxv_0028

55. Dihydroxyacetone phosphotransferase, EC 2.7.1.121
   Phosphoenolpyruvate + Dihydroxyacetone => Dihydroxyacetone phosphate + Pyruvate  (cytosol)
   Genes: SFxv_1374 and SFxv_1373 and SFxv_1372 and SFxv_2719 and SFxv_2720

56. L-fuculose 1-phosphate aldolase, EC 4.1.2.17
   L-Fuculose 1-phosphate <=> Dihydroxyacetone phosphate + L-Lactaldehyde  (cytosol)
   Genes: SFxv_3086

57. glycerol-3-phosphate dehydrogenase (NADP), EC 1.1.1.94
   Glycerol 3-phosphate + Nicotinamide adenine dinucleotide phosphate <=> H+ + Dihydroxyacetone phosphate + Nicotinamide adenine dinucleotide phosphate - reduced  (cytosol)
   Genes: SFxv_3975

58. Rhamnulose-1-phosphate aldolase, EC 4.1.2.19
   L-Rhamnulose 1-phosphate <=> Dihydroxyacetone phosphate + L-Lactaldehyde  (cytosol)
   Genes: SFxv_4336

59. lactaldehyde dehydrogenase, EC 1.2.1.22
   H2O + L-Lactaldehyde + Nicotinamide adenine dinucleotide => 2 H+ + L-Lactate + Nicotinamide adenine dinucleotide - reduced  (cytosol)
   Genes: SFxv_2014

60. lacaldehyde reductase (S-propane-1,2-diol forming), EC 1.1.1.77
   H+ + Nicotinamide adenine dinucleotide - reduced + L-Lactaldehyde <=> (S)-Propane-1,2-diol + Nicotinamide adenine dinucleotide  (cytosol)
   Genes: SFxv_3085

61. dihydropteridine reductase, EC 1.5.1.34
   6,7-Dihydropteridine + Nicotinamide adenine dinucleotide phosphate - reduced + 3 H+ <=> 5,6,7,8-tetrahydropteridine + Nicotinamide adenine dinucleotide phosphate  (cytosol)
   Genes: SFxv_0537 Closed in the default model.

62. dihydropteridine reductase (NADH), EC 1.5.1.34
   Nicotinamide adenine dinucleotide - reduced + 6,7-Dihydropteridine + 3 H+ <=> Nicotinamide adenine dinucleotide + 5,6,7,8-tetrahydropteridine  (cytosol)
   Genes: SFxv_0537 Closed in the default model.

63. 2,5-diketo-D-gluconate reductase
   2,5-diketo-D-gluconate + H+ + Nicotinamide adenine dinucleotide phosphate - reduced => Nicotinamide adenine dinucleotide phosphate + 2-Dehydro-L-gulonate  (cytosol)
   Genes: SFxv_0204 or SFxv_3355

64. 2-Dehydro-L-gulonate reductase to gluconate (NADH)
   H+ + Nicotinamide adenine dinucleotide - reduced + 2-Dehydro-L-gulonate => D-Gluconate + Nicotinamide adenine dinucleotide  (cytosol)
   Genes: SFxv_3911

65. gluconokinase, EC 2.7.1.12
   D-Gluconate + ATP => H+ + ADP + 6-Phospho-D-gluconate  (cytosol)
   Genes: SFxv_3776

66. 2-Dehydro-L-gulonate reductase to gluconate (NADPH)
   H+ + 2-Dehydro-L-gulonate + Nicotinamide adenine dinucleotide phosphate - reduced => D-Gluconate + Nicotinamide adenine dinucleotide phosphate  (cytosol)
   Genes: SFxv_3911

67. 2-dehydro-L-gulonate reductase (NADH)
   H+ + Nicotinamide adenine dinucleotide - reduced + 2-Dehydro-L-gulonate => L-Idonate + Nicotinamide adenine dinucleotide  (cytosol)
   Genes: SFxv_3911

68. 2-dehydro-L-gulonate reductase (NADPH)
   H+ + 2-Dehydro-L-gulonate + Nicotinamide adenine dinucleotide phosphate - reduced => L-Idonate + Nicotinamide adenine dinucleotide phosphate  (cytosol)
   Genes: SFxv_3911

69. 2,5-diketo-D-gluconate reductase (NADH)
   2,5-diketo-D-gluconate + H+ + Nicotinamide adenine dinucleotide - reduced => 5-Dehydro-D-gluconate + Nicotinamide adenine dinucleotide  (cytosol)
   Genes: SFxv_3911

70. 2,5-diketo-D-gluconate reductase (NADPH), EC 1.1.1, 1.1.1.215
   2,5-diketo-D-gluconate + H+ + Nicotinamide adenine dinucleotide phosphate - reduced => Nicotinamide adenine dinucleotide phosphate + 5-Dehydro-D-gluconate  (cytosol)
   Genes: SFxv_3911

71. 2,3 dioxo-L-gulonate reductase, EC 1.1.1.130
   H+ + Nicotinamide adenine dinucleotide - reduced + 2,3-Dioxo-L-gulonate => 3-Dehydro-L-gulonate + Nicotinamide adenine dinucleotide  (cytosol)
   Genes: SFxv_3943

72. D(-)-tartrate dehydratase, EC 4.2.1.81
   D-tartrate => H2O + Oxaloacetate  (cytosol)
   Genes: SFxv_1832

73. L-fucose isomerase, EC 5.3.1.3
   L-Fucose <=> L-fuculose  (cytosol)
   Genes: SFxv_3089

74. fructose-1-phosphate kinase, EC 2.7.1.56
   D-Fructose 1-phosphate + ATP => H+ + ADP + D-Fructose 1,6-bisphosphate  (cytosol)
   Genes: SFxv_2486

75. fructoselysine 3-epimerase
   psicoselysine <=> fructoselysine  (cytosol)
   Genes: SFxv_3702

76. Fructoselysine Kinase
   fructoselysine + ATP => H+ + fructoselysine Phosphate + ADP  (cytosol)
   Genes: SFxv_3703

77. glycerol-2-phosphate phosphatase, EC 3.1.3.19
   H2O + Glycerol 2-phosphate => Phosphate + Glycerol  (cytosol)
   Genes: SFxv_2836

78. glycerol kinase, EC 2.7.1.30
   Glycerol + ATP => H+ + Glycerol 3-phosphate + ADP  (cytosol)
   Genes: SFxv_4365

79. glycerol-3-phosphatase, EC 3.1.3.2, 3.1.3.21
   H2O + Glycerol 3-phosphate => Phosphate + Glycerol  (cytosol)
   Genes: SFxv_0842

80. glycerol 2-phosphate phosphatase (periplasmic), EC 3.1.3.19
   Glycerol 2-phosphate + H2O => Phosphate + Glycerol  (periplasm)
   Genes: SFxv_4525

81. galactarate dehydratase, EC 4.2.1.42
   D-Galactarate => H2O + 5-Dehydro-4-deoxy-D-glucarate  (cytosol)
   Genes: SFxv_3476

82. L-galactonate oxidoreductase, EC 1.1.1.
   Nicotinamide adenine dinucleotide + L-Galactonate => H+ + Nicotinamide adenine dinucleotide - reduced + D-Tagaturonate  (cytosol)
   Genes: yjjN

83. glucuronate isomerase (D-galacturonate), EC 5.3.1.12
   D-Galacturonate <=> D-Tagaturonate  (cytosol)
   Genes: SFxv_3439

84. tagaturonate reductase, EC 1.1.1.58
   D-Altronate + Nicotinamide adenine dinucleotide <=> H+ + Nicotinamide adenine dinucleotide - reduced + D-Tagaturonate  (cytosol)
   Genes: SFxv_1763

85. galactonate dehydratase, EC 4.2.1.140, 4.2.1.6
   D-Galactonate => H2O + 2-Dehydro-3-deoxy-D-galactonate  (cytosol)
   Genes: dgoD

86. 2-dehydro-3-deoxygalactonokinase, EC 2.7.1.178, 2.7.1.58
   2-Dehydro-3-deoxy-D-galactonate + ATP => H+ + ADP + 2-Dehydro-3-deoxy-D-galactonate 6-phosphate  (cytosol)
   Genes: SFxv_4098

87. aldose-1-epimerase, EC 5.1.3.3
   beta D-Galactose => D-Galactose  (periplasm)
   Genes: SFxv_0604

88. a-galactosidase (melibiose), EC 3.2.1.22
   H2O + Melibiose => D-Glucose + D-Galactose  (cytosol)
   Genes: SFxv_4478

89. galactokinase, EC 2.7.1.6
   D-Galactose + ATP <=> H+ + ADP + alpha-D-Galactose 1-phosphate  (cytosol)
   Genes: SFxv_2344 or SFxv_0603

90. glucarate dehydratase, EC 4.2.1.40
   D-Glucarate => H2O + 5-Dehydro-4-deoxy-D-glucarate  (cytosol)
   Genes: SFxv_3073 or SFxv_3072

91. Galactitol-1-phosphate dehydrogenase, EC 1.1.1.251, 1.1.1.
   Nicotinamide adenine dinucleotide + Galactitol 1-phosphate <=> H+ + Nicotinamide adenine dinucleotide - reduced + D-Tagatose 6-phosphate  (cytosol)
   Genes: SFxv_2380

92. Phosphofructokinase, EC 2.7.1.11, 2.7.1.144, 2.7.1.56
   D-Tagatose 6-phosphate + ATP => D-Tagatose 1,6-biphosphate + H+ + ADP  (cytosol)
   Genes: SFxv_4355

93. glucuronate isomerase (D-glucuronate), EC 5.3.1.12
   D-Glucuronate <=> D-Fructuronate  (cytosol)
   Genes: SFxv_3439

94. Mannonate oxidoreductase, EC 1.1.1.57
   D-Mannonate + Nicotinamide adenine dinucleotide <=> H+ + Nicotinamide adenine dinucleotide - reduced + D-Fructuronate  (cytosol)
   Genes: SFxv_4580

95. hydroxypyruvate isomerase, EC 5.3.1.22
   Hydroxypyruvate <=> 2-Hydroxy-3-oxopropanoate  (cytosol)
   Genes: SFxv_0493

96. tartronate semialdehyde reductase, EC 1.1.1, 1.1.1.60
   2-Hydroxy-3-oxopropanoate + H+ + Nicotinamide adenine dinucleotide - reduced <=> Nicotinamide adenine dinucleotide + (R)-Glycerate  (cytosol)
   Genes: SFxv_3472

97. Hydroxypyruvate reductase (NADH), EC 1.1.1.26, 1.1.1.29, 1.1.1.81
   H+ + Nicotinamide adenine dinucleotide - reduced + Hydroxypyruvate => (R)-Glycerate + Nicotinamide adenine dinucleotide  (cytosol)
   Genes: SFxv_3911

98. Hydroxypyruvate reductase (NADPH), EC 1.1.1, 1.1.1.79, 1.1.1.81
   H+ + Hydroxypyruvate + Nicotinamide adenine dinucleotide phosphate - reduced => Nicotinamide adenine dinucleotide phosphate + (R)-Glycerate  (cytosol)
   Genes: SFxv_3911

99. b-galactosidase, EC 3.2.1.108, 3.2.1.23
   H2O + Lactose => D-Galactose + D-Glucose  (periplasm)
   Genes: SFxv_2448

100. Lyxose isomerase, EC 5.3.1.-
   L-Lyxose => L-Xylulose  (cytosol)
   Genes: SFxv_4338

101. L-xylulokinase, EC 2.7.1.53
   L-Xylulose + ATP => H+ + ADP + L-Xylulose 5-phosphate  (cytosol)
   Genes: SFxv_0060

102. 2-O-alpha-mannosyl-6-phosphate-D-glycerate hydrolase, EC 3.2.1.170
   H2O + 2(alpha-D-Mannosyl-6-phosphate)-D-glycerate => (R)-Glycerate + D-Mannose 6-phosphate  (cytosol)
   Genes: SFxv_0623

103. mannose 6-phosphate phosphatase
   H2O + D-Mannose 6-phosphate => Phosphate + D-Mannose  (cytosol)
   Genes: SFxv_0842

104. hexokinase (D-mannose:ATP), EC 2.7.1.1, 2.7.1.7
   D-Mannose + ATP => H+ + ADP + D-Mannose 6-phosphate  (cytosol)

105. phosphomannomutase, EC 5.4.2.8
   D-Mannose 1-phosphate <=> D-Mannose 6-phosphate  (cytosol)
   Genes: SFxv_2347

106. 2-methylisocitrate dehydratase, EC 4.2.1.99
   H2O + cis-2-Methylaconitate <=> methylisocitrate  (cytosol)
   Genes: SFxv_0121

107. Methylmalonyl-CoA mutase
   Succinyl-CoA => (S)-Methylmalonyl-CoA  (cytosol)
   Genes: SFxv_3181

108. Methylmalonyl-CoA decarboxylase, EC 4.1.1.41, 4.1.1.9
   H+ + (S)-Methylmalonyl-CoA => Propanoyl-CoA + CO2  (cytosol)
   Genes: SFxv_3183

109. Phosphate acetyltransferase, EC 2.3.1.222, 2.3.1.8
   Phosphate + Propanoyl-CoA => Propanoyl phosphate + Coenzyme A  (cytosol)
   Genes: SFxv_2618

110. D-mannonate hydrolyase, EC 4.2.1.8
   D-Mannonate => H2O + 2-Dehydro-3-deoxy-D-gluconate  (cytosol)
   Genes: SFxv_4581

111. 2-Oxobutanoate formate lyase, EC 2.3.1, 2.3.1.54
   2-Oxobutanoate + Coenzyme A => Propanoyl-CoA + Formate  (cytosol)
   Genes: ((SFxv_0972 and SFxv_0973) and SFxv_2898) or (SFxv_0972 and SFxv_0973) or (SFxv_0972 and SFxv_3461)

112. Formyl-CoA Transferase, EC 2.8.3.16
   Formyl-CoA + Oxalate <=> Formate + Oxalyl-CoA  (cytosol)
   Genes: SFxv_2686

113. Oxalyl-CoA decarboxylase, EC 4.1.1.8
   H+ + Oxalyl-CoA => Formyl-CoA + CO2  (cytosol)
   Genes: SFxv_2685

114. Phosphoglycolate phosphatase, EC 3.1.3.18
   H2O + 2-Phosphoglycolate => Phosphate + Glycolate  (cytosol)
   Genes: SFxv_3714

115. Phytase (periplasm)
   6 H2O + myo-Inositol hexakisphosphate => 6 Phosphate + myo-Inositol  (periplasm)
   Genes: SFxv_1064

116. phosphopentomutase 2 (deoxyribose), EC 5.4.2.7
   2-Deoxy-D-ribose 1-phosphate <=> 2-Deoxy-D-ribose 5-phosphate  (cytosol)
   Genes: SFxv_4808

117. deoxyribose-phosphate aldolase, EC 4.1.2.4
   2-Deoxy-D-ribose 5-phosphate => Glyceraldehyde 3-phosphate + Acetaldehyde  (cytosol)
   Genes: SFxv_4806

118. aldehyde dehydrogenase (acetaldehyde, NAD), EC 1.2.1.3, 1.2.1.5
   H2O + Acetaldehyde + Nicotinamide adenine dinucleotide => Acetate + 2 H+ + Nicotinamide adenine dinucleotide - reduced  (cytosol)
   Genes: SFxv_1478

119. aldehyde dehydrogenase (acetaldehyde, NADP), EC 1.2.1.-, 1.2.1.4, 1.2.1.5
   H2O + Nicotinamide adenine dinucleotide phosphate + Acetaldehyde => Acetate + 2 H+ + Nicotinamide adenine dinucleotide phosphate - reduced  (cytosol)
   Genes: SFxv_3952

120. Phenylpropanoate Dioxygenase, EC 1.14.12.19
   H+ + O2 + Phenylpropanoate + Nicotinamide adenine dinucleotide - reduced => cis-3-(3-carboxyethyl)-3,5-cyclohexadiene-1,2-diol + Nicotinamide adenine dinucleotide  (cytosol)
   Genes: SFxv_2841 and SFxv_2842 and SFxv_2843 and SFxv_2845

121. 2,3-dihydroxyphenylpropionate dehydrogenase, EC 1.3.1.87
   cis-3-(3-carboxyethyl)-3,5-cyclohexadiene-1,2-diol + Nicotinamide adenine dinucleotide => H+ + Nicotinamide adenine dinucleotide - reduced + 3-(2,3-Dihydroxyphenyl)propanoate  (cytosol)
   Genes: SFxv_2844

122. ribose 1-phosphokinase
   alpha-D-Ribose 1-phosphate + ATP => H+ + ADP + D-Ribose 1,5-bisphosphate  (cytosol)

123. ribose 5-phosphate phosphatase
   alpha-D-Ribose 5-phosphate + H2O => D-Ribose + Phosphate  (periplasm)
   Genes: SFxv_4525

124. L-rhamnose isomerase, EC 5.3.1.14
   L-Rhamnose <=> L-Rhamnulose  (cytosol)
   Genes: SFxv_4338

125. rhamnulokinase, EC 2.7.1.5
   L-Rhamnulose + ATP => H+ + ADP + L-Rhamnulose 1-phosphate  (cytosol)
   Genes: SFxv_4339

126. L(+)-tartrate dehydratase, EC 4.2.1.32
   L-tartrate => H2O + Oxaloacetate  (cytosol)
   Genes: SFxv_3407 and SFxv_3408

127. Taurine dioxygenase, EC 1.14.11.17
   2-Oxoglutarate + Taurine + O2 => H+ + Aminoacetaldehyde + CO2 + Succinate + Sulfite  (cytosol)
   Genes: SFxv_0264

128. alpha,alpha-trehalase (periplasm), EC 3.2.1.28
   Trehalose + H2O => 2 D-Glucose  (periplasm)
   Genes: SFxv_1371

129. UDP-N-acetyl-D-galactosamine pyrophosphohydrolase (periplasm), EC 3.6.1.45
   H2O + UDP-N-acetyl-D-galactosamine => UMP + N-Acetyl-D-galactosamine 1-phosphate + 2 H+  (periplasm)
   Genes: SFxv_0470

130. N-acetyl-D-galactosamine 1-phosphatase (periplasm), EC 3.1.3.10
   H2O + N-Acetyl-D-galactosamine 1-phosphate => Phosphate + N-Acetyl-D-galactosamine  (periplasm)

131. UDP-N-acetyl-D-glucosamine pyrophosphohydrolase (periplasm), EC 3.6.1.45
   H2O + UDP-N-acetyl-D-glucosamine => UMP + 2 H+ + N-Acetyl-D-glucosamine 1-phosphate  (periplasm)
   Genes: SFxv_0470

132. N-acetyl-D-glucosamine 1-phosphatase (periplasm), EC 3.1.3.10
   H2O + N-Acetyl-D-glucosamine 1-phosphate => N-Acetyl-D-glucosamine + Phosphate  (periplasm)

133. UDPgalactose pyrophosphohydrolase, EC 3.6.1.45
   UDPgalactose + H2O => alpha-D-Galactose 1-phosphate + UMP + 2 H+  (periplasm)
   Genes: SFxv_0470

134. D-galactose 1-phosphatase, EC 3.1.3.94
   alpha-D-Galactose 1-phosphate + H2O => Phosphate + D-Galactose  (periplasm)
   Genes: SFxv_1091

135. UDPglucose pyrophosphohydrolase, EC 3.6.1.45, 3.6.1.8, 3.6.1.9
   UDPglucose + H2O => D-Glucose 1-phosphate + UMP + 2 H+  (periplasm)
   Genes: SFxv_0470

136. UDP-D-glucuronate pyrophosphohydrolase (periplasm)
   UDP-D-glucuronate + H2O => D-Glucuronate 1-phosphate + 2 H+ + UMP  (periplasm)
   Genes: SFxv_0470

137. Glucuronate 1-phosphate phosphatase (periplasm)
   H2O + D-Glucuronate 1-phosphate => Phosphate + D-Glucuronate  (periplasm)

138. Uridine hydrolase, EC 3.2.2.3
   H2O + Uridine => D-Ribose + Uracil  (cytosol)
   Genes: SFxv_2480 or SFxv_0697 or SFxv_0028

139. xylulokinase, EC 2.7.1.17
   D-Xylulose + ATP => H+ + ADP + D-Xylulose 5-phosphate  (cytosol)
   Genes: SFxv_0060 or SFxv_3932

140. D Tagatose 1 phosphate kinase
   D-Tagatose-1-phosphate + ATP => D-Tagatose 1,6-biphosphate + H+ + ADP  (cytosol)
   Genes: SFxv_1690

141. 2hh24dd hydratase
   H2O + 2-Hydroxyhepta-2-4-dienedioate => 2,4-Dihydroxyhept-2-enedioate  (cytosol)
   Genes: SFxv_4774

142. 2-oxo-hept-3-ene-1,7-dioate hydratase
   H2O + 2-Hydroxyhepta-2-4-dienedioate <=> 2,4-Dihydroxyhept-2-enedioate  (cytosol)
   Genes: SFxv_4774

143. 2-oxopent-4-enoate hydratase, EC 4.2.1.80
   H2O + 2-Oxopent-4-enoate => 4-Hydroxy-2-oxopentanoate  (cytosol)
   Genes: SFxv_4774

144. sucrose hydrolase, EC 2.4.1.10, 2.4.1.4, 2.4.1.9
   H2O + Sucrose => D-Glucose + D-Fructose  (cytosol)
   Genes: SFxv_2675

145. Methylmalonyl CoA mutase, EC 5.4.99.2
   Succinyl-CoA => R Methylmalonyl CoA  (cytosol)
   Genes: SFxv_3181

146. L-fucose isomerase, EC 5.3.1.3
   D-Arabinose <=> D-Ribulose  (cytosol)
   Genes: SFxv_3089

147. Galactosamine-6-phosphate isomerase
   N Acetyl D galactosamine 6 phosphate => D-Tagatose 6-phosphate  (cytosol)
   Genes: SFxv_3487

148. gamma-glutamyl-gamma aminobutyric acid dehydrogenase, EC 1.2.1.-
   H2O + gamma-glutamyl-gamma-butyraldehyde + Nicotinamide adenine dinucleotide phosphate <=> 2 H+ + gamma-glutamyl-gamma aminobutyric acid + Nicotinamide adenine dinucleotide phosphate - reduced  (cytosol)
   Genes: SFxv_1478

149. gamma-glutamyl-gamma-aminobutyric acid hydrolase, EC 3.5.1.94
   H2O + gamma-glutamyl-gamma aminobutyric acid => L-Glutamate + 4-Aminobutanoate  (cytosol)
   Genes: SFxv_1476

150. gamma glutamyl putrescine synthase, EC 6.3.1.11
   L-Glutamate + Putrescine + ATP => Phosphate + H+ + ADP + gamma-glutamyl-putrescine  (cytosol)
   Genes: SFxv_1475

151. gamma glutamyl putrescine oxidase
   H2O + O2 + gamma-glutamyl-putrescine => Hydrogen peroxide + Ammonium + gamma-glutamyl-gamma-butyraldehyde  (cytosol)
   Genes: SFxv_1479

Genes: SFxv_3911, SFxv_3550, SFxv_2995, SFxv_2199, SFxv_3939, SFxv_3166, SFxv_2732, SFxv_3573, SFxv_0028, SFxv_0681, SFxv_1478, SFxv_3952, SFxv_0497, SFxv_3438, SFxv_3755, SFxv_3571, SFxv_3570, SFxv_0059, SFxv_4738, SFxv_2841, SFxv_2842, SFxv_2843, SFxv_2845, SFxv_2480, SFxv_0697, SFxv_4098, SFxv_3877, SFxv_1374, SFxv_1373, SFxv_1372, SFxv_2719, SFxv_2720, SFxv_2844, SFxv_0537, SFxv_0204, SFxv_3355, SFxv_3943, SFxv_4806, SFxv_1832, SFxv_0842, SFxv_3089, SFxv_3086, SFxv_2686, SFxv_2486, SFxv_3701, SFxv_3702, SFxv_3703, SFxv_2836, SFxv_4525, SFxv_3975, SFxv_0680, SFxv_1091, SFxv_3476, yjjN, dgoD, SFxv_2344, SFxv_0603, SFxv_0604, SFxv_4478, SFxv_1476, SFxv_1479, SFxv_1475, SFxv_3073, SFxv_3072, SFxv_2380, SFxv_4365, SFxv_3776, SFxv_3439, SFxv_0370, SFxv_0493, SFxv_4742, SFxv_2448, SFxv_2014, SFxv_3085, SFxv_4338, SFxv_3961, SFxv_1833, SFxv_4580, SFxv_0623, SFxv_0121, SFxv_0380, SFxv_3756, SFxv_3183, SFxv_3181, SFxv_4581, SFxv_0972, SFxv_0973, SFxv_2898, SFxv_3461, SFxv_2685, SFxv_4355, SFxv_3714, SFxv_2981, SFxv_0667, SFxv_1064, SFxv_2347, SFxv_3462, SFxv_3709, SFxv_4808, SFxv_2618, SFxv_4180, SFxv_0060, SFxv_4744, SFxv_0058, SFxv_4339, SFxv_4336, SFxv_2992, SFxv_1763, SFxv_3407, SFxv_3408, SFxv_0264, SFxv_4634, SFxv_2168, SFxv_2167a, SFxv_3869, SFxv_1371, SFxv_3472, SFxv_0470, SFxv_0601, SFxv_0602, SFxv_4743, SFxv_3932, SFxv_1690, SFxv_4774, SFxv_2675, SFxv_3487